Glutathione metabolism in Mycobacterium tuberculosis K
Subsystem of 1249615.4 (emmamglass/PATHGENN), a genome-scale metabolic model of Mycobacterium tuberculosis K. It holds 12 reactions and 13 genes.
The model file names no subsystems; reactions are grouped by the subsystem or pathway that their identifiers have in BiGG, VMH, KEGG or MetaCyc, so a group may be only a fragment of its pathway.
Identifiers like mtu:Rv2394 are KEGG genes, often of other species, which seem to stand in for this genome's matching genes.

reaction | equation | compartment | EC | gene rule | PMID
(5-Glutamyl)-peptide:amino-acid 5-glutamyltransferase | R-S-Glutathione + H2O <-> R-S-Cysteinylglycine + L-Glutamate | cytosol | 2.3.2.2 | mtu:Rv2394 or mte:CCDC5079_0715 | -
Glutathione Gamma-Glutamylaminopeptidase | H2O + GSH <-> L-Glutamate + Cys-Gly | cytosol | 2.3.2.2, 3.4.19.13 | mtu:Rv2394 or mte:CCDC5079_0715 | -
Gamma-Glutamylcysteine Synthetase | ATP + L-Glutamate + L-Cysteine -> gamma-Glutamylcysteine + ADP + Phosphate + H+ | cytosol | 6.3.2.2 | mtc:MT0448 or actn:L083_6429 or fal:FRAAL4489 | -
(5-L-Glutamyl)-L-amino-acid 5-glutamyltransferase (cyclizing) | gamma-Glutamylcysteine -> 5-Oxoproline + L-Cysteine | cytosol | 2.3.2.4 | cct:CC1_08810 | -
L-cysteinylglycine dipeptidase | Cys-Gly + H2O <-> L-Cysteine + Glycine | cytosol | 3.4.11.1, 3.4.11.2, 3.4.11.23 | thef:E1B22_09010 or mtu:Rv2213 or mtu:Rv2467 | -
Cytosol Aminopeptidase | R-S-Cysteinylglycine + H2O <-> Glycine + R-S-Alanine | cytosol | 3.4.11.1, 3.4.11.2, 3.4.11.23 | thef:E1B22_09010 or mtu:Rv2213 or mtu:Rv2467 | -
(5-L-Glutamyl)-L-amino-acid 5-glutamyltransferase (cyclizing) | (5-L-Glutamyl)-L-amino acid <-> 5-Oxoproline + L-Amino acid | cytosol | 2.3.2.4 | cct:CC1_08810 | -
5-OXOPROLINASE-(ATP-HYDROLYSING)-RXN | 2 H2O + ATP + 5-Oxoproline <-> ADP + Phosphate + L-Glutamate + H+ | cytosol | 3.5.2.9 | mtu:Rv0266c | -
Glutathione:L-Amino-Acid 5-Glutamyltransferase | L-Amino acid + GSH <-> (5-L-Glutamyl)-L-amino acid + Cys-Gly | cytosol | 2.3.2.2 | mtu:Rv2394 or mte:CCDC5079_0715 | -
Isocitrate Dehydrogenase (Nadp+) | NADP + Isocitrate -> NADPH + CO2 + 2-Oxoglutarate | cytosol | 1.1.1.42 | mtu:Rv0066c | -
S-adenosylmethioninamine:cadaverine 3-aminopropyltransferase | Cadaverine + S-Adenosylmethioninamine <-> Aminopropylcadaverine + H+ + 5-Methylthioadenosine | cytosol | 2.5.1.16 | mtl:CCDC5180_2370 | -
Glutathione Reductase (Nadph) | Oxidized glutathione + NADPH + H+ <-> NADP + 2 GSH | cytosol | 1.6.4.2, 1.8.1.7 | mzh:Mzhil_1631 | -

Genes: thef:E1B22_09010, mtu:Rv2213, mtu:Rv2467, mtu:Rv2394, mte:CCDC5079_0715, mtc:MT0448, actn:L083_6429, fal:FRAAL4489, cct:CC1_08810, mtu:Rv0266c, mtu:Rv0066c, mtl:CCDC5180_2370, mzh:Mzhil_1631